Glyoxylate and dicarboxylate metabolism in an organism or community that the file does not name
Subsystem of SRR9206245.asm1 (Gibbons-Lab/2021_microbiome_course_data), a genome-scale metabolic model of an organism or community that the file does not name. It holds 3 reactions and 5 genes.
The model file names no subsystems; reactions are grouped by the subsystem or pathway that their identifiers have in BiGG, VMH, KEGG or MetaCyc, so a group may be only a fragment of its pathway.

reaction | equation | compartment | EC | gene rule | PMID
DDPGA: 2-dehydro-3-deoxy-phosphogluconate aldolase | 4 Hydroxy 2 oxoglutarate <-> Glyoxylate + Pyruvate | cytosol | 4.1.3.16, 4.1.3.42 | k141_94_40 | -
GLXO1: Glyoxylate oxidase | Glyoxylate + H2O + NAD+ -> 2 H+ + NADH + Oxalate | cytosol | - | k141_33_240 | -
HBCHLR: (3R)-3-Hydroxybutanoyl-CoA hydro-lyase | (R)-3-Hydroxybutyryl-CoA <-> Crotonoyl-CoA + H2O | cytosol | 4.2.1.55 | k141_22_64 or k141_44_143 or k141_64_39 | -